L-proline biosynthesis I in Brevundimonas naejangsanensis
Subsystem of Brevundimonas-naejangsanensis (paromita98/RECONSTRUCTION-OF-GENOME-SCALE-METABOLIC-MODEL), a genome-scale metabolic model of Brevundimonas naejangsanensis. It holds 5 reactions and 3 genes.

1. ATP:L-glutamate 5-phosphotransferase, EC 2.7.2.11
   ATP + L-Glutamate <=> ADP + L-Glutamyl 5-phosphate  (cytosol)
   Genes: NZ_CP032707_1_1270289_1269204

2. L-glutamate-5-semialdehyde:NADP+ 5-oxidoreductase (phosphorylating), EC 1.2.1.41
   H+ + NADPH + L-Glutamyl 5-phosphate => Phosphate + NADP + L-Glutamate5-semialdehyde  (cytosol)
   Genes: NZ_CP032707_1_1269036_1267936

3. L-glutamate 5-semialdehyde dehydratase (spontaneous)
   L-Glutamate5-semialdehyde => H2O + H+ + 1-Pyrroline-5-carboxylate  (cytosol)

4. (S)-4-Amino-5-oxopentanoate:NADP+ 5-oxidoreductase, EC 1.2.1.41
   NADPH + L-Glutamyl 1-phosphate => Phosphate + NADP + L-Glutamate1-semialdehyde  (cytosol)
   Genes: NZ_CP032707_1_1269036_1267936

5. proline oxidase, EC 1.5.5.2
   L-Proline + Ubiquinone-8 => H+ + 1-Pyrroline-5-carboxylate + Ubiquinol-8  (cytosol)
   Genes: NZ_CP032707_1_671763_668809